Propanoate metabolism in Bacteroides sp 2 1 33B
Subsystem of AGORA2 Bacteroides sp 2 1 33B, a genome-scale metabolic model of Bacteroides sp 2 1 33B, version 2.01. It holds 5 reactions and 8 genes.

reaction | equation | compartment | EC | gene rule | PMID
MMM2r: Methylmalonyl-CoA mutase | Succinyl-CoA ⇌ (R)-methylmalonyl-CoA(5-) | cytosol | 5.4.99.2 | 469589.3.peg.2860 and 469589.3.peg.2861 | -
MME: methylmalonyl-CoA epimerase | (R)-methylmalonyl-CoA(5-) ⇌ (S)-methylmalonyl-CoA(5-) | cytosol | 5.1.99.1 | 469589.3.peg.3450 | -
OBTFL: 2-Oxobutanoate formate lyase | 2-Oxobutanoate + Coenzyme A → Formate + Propanoyl-CoA | cytosol | 2.3.1.54 | 469589.3.peg.2004 or 469589.3.peg.2410 or 469589.3.peg.732 | -
PTA2: Phosphate acetyltransferase | hydrogenphosphate + Propanoyl-CoA → Coenzyme A + Propanoyl phosphate | cytosol | 2.3.1.8 | 469589.3.peg.2027 | -
PPAKr: Propionate kinase | ADP + Propanoyl phosphate ⇌ ATP + Propionate | cytosol | 2.7.2.1 | 469589.3.peg.2026 | -

Genes: 469589.3.peg.3450, 469589.3.peg.2860, 469589.3.peg.2861, 469589.3.peg.2004, 469589.3.peg.2410, 469589.3.peg.732, 469589.3.peg.2026, 469589.3.peg.2027